Glyoxylate and dicarboxylate metabolism - Thermococcus sp. P6
KEGG pathway thy00630
Organism: Thermococcus sp. P6 (Prokaryotes > Archaea > Methanobacteriota > Thermococcus)
Derived from the reference map by orthology, which does not show that the pathway is active here.
Class: Metabolism > Carbohydrate metabolism

Propanoyl-CoA metabolism, propanoyl-CoA => succinyl-CoA (module M00741, partly present)
1) Propanoyl-CoA => (S)-Methylmalonyl-CoA. Reaction R01859. No gene is listed for this step.
2) (S)-Methylmalonyl-CoA => (R)-Methylmalonyl-CoA. (R)-Methylmalonyl-CoA <=> (S)-Methylmalonyl-CoA (R02765, EC 5.1.99.1). Catalysed by methylmalonyl-CoA/ethylmalonyl-CoA epimerase: A3L12_06680.
3) (R)-Methylmalonyl-CoA <=> Succinyl-CoA (R00833, EC 5.4.99.2). Catalysed by methylmalonyl-CoA mutase, N-terminal domain: A3L12_06515; methylmalonyl-CoA mutase, C-terminal domain: A3L12_06670.

Further reactions
- Acetyl-CoA => Acetoacetyl-CoA. 2 Acetyl-CoA <=> CoA + Acetoacetyl-CoA (R00238, EC 2.3.1.9). Catalysed by acetyl-CoA C-acetyltransferase: A3L12_02250.
- (2S)-Ethylmalonyl-CoA <=> (2R)-Ethylmalonyl-CoA (R09979, EC 5.1.99.1). Catalysed by methylmalonyl-CoA/ethylmalonyl-CoA epimerase: A3L12_06680.
- D-Ribulose 1,5-bisphosphate => 2-Phosphoglycolate + 3-Phospho-D-glycerate. D-Ribulose 1,5-bisphosphate + Oxygen <=> 3-Phospho-D-glycerate + 2-Phosphoglycolate (R03140, EC 4.1.1.39). Catalysed by ribulose-bisphosphate carboxylase large chain: A3L12_01560.
- 2-Phosphoglycolate => Glycolate. 2-Phosphoglycolate + H2O <=> Glycolate + Orthophosphate (R01334, EC 3.1.3.18). Catalysed by phosphoglycolate phosphatase: A3L12_06275; phosphoglycolate phosphatase: A3L12_02780.
- Glyoxylate + L-Glutamate => 2-Oxoglutarate + Glycine. Glycine + 2-Oxoglutarate <=> Glyoxylate + L-Glutamate (R00372, EC 2.6.1.-). Catalysed by 2-aminoadipate transaminase: A3L12_02285; glyoxylate aminotransferase: A3L12_01770.
- Glyoxylate => Glycine. L-Alanine + Glyoxylate <=> Pyruvate + Glycine (R00369, EC 2.6.1.-). Catalysed by 2-aminoadipate transaminase: A3L12_02285; glyoxylate aminotransferase: A3L12_01770.
- Glycine => L-Serine. 5,10-Methylenetetrahydrofolate + Glycine + H2O <=> Tetrahydrofolate + L-Serine (R00945, EC 2.1.2.1). Catalysed by glycine hydroxymethyltransferase: A3L12_07635.
- Hydroxypyruvate => D-Glycerate. D-Glycerate + NAD+ <=> Hydroxypyruvate + NADH + H+ (R01388, EC 1.1.1.26). Catalysed by glyoxylate reductase: A3L12_05380.
- Glycine => Ammonia. Glycine + Tetrahydrofolate + NAD+ <=> 5,10-Methylenetetrahydrofolate + Ammonia + CO2 + NADH + H+ (R01221, EC 1.4.1.27). Catalysed by glycine cleavage system P protein (glycine dehydrogenase) subunit 1: A3L12_01665; glycine cleavage system P protein (glycine dehydrogenase) subunit 2: A3L12_01670; glycine cleavage system T protein (aminomethyltransferase): A3L12_04100; glycine cleavage system H protein: A3L12_02165.
- Formate <=> CO2. Formate + NAD+ <=> H+ + CO2 + NADH (R00519, EC 1.17.1.9). Catalysed by formate dehydrogenase iron-sulfur subunit: A3L12_01290.
- Glycolate <=> Glyoxylate. Glycolate + NAD+ <=> Glyoxylate + NADH + H+ (R00717, EC 1.1.1.26). Catalysed by glyoxylate reductase: A3L12_05380.
- L-Glutamate => L-Glutamine. ATP + L-Glutamate + Ammonia <=> ADP + Orthophosphate + L-Glutamine (R00253, EC 6.3.1.2). Catalysed by glutamine synthetase: A3L12_02550.
- D-Glycerate => 2-Phospho-D-glycerate. D-Glycerate + ATP <=> 2-Phospho-D-glycerate + ADP (R08572, EC 2.7.1.165). Catalysed by glycerate 2-kinase: A3L12_01480.

Modules complete in this genome
- Pentose bisphosphate pathway (nucleoside degradation), archaea, nucleoside/NMP => 3-PGA/glycerone phosphate (M00968)
